Cardiolipin Biosynthesis CL(16:1(9Z)/16:1(11Z)/18:0/18:1(11Z)) (PW012814)

Organism: Saccharomyces cerevisiae S288C
Source: YMDB

Reactions of these enzymes among the pathway's metabolites:
1. PA(16:1(9Z)/16:1(11Z)) + Hydrogen Ion + Cytidine triphosphate => Pyrophosphate + CDP-DG(16:1(9Z)/16:1(11Z)); enzyme: Phosphatidate cytidylyltransferase (CDS1), Phosphatidate cytidylyltransferase, mitochondrial (TAM41)
2. CDP-DG(16:1(9Z)/16:1(11Z)) + Glycerol 3-phosphate => PGP(16:1(9Z)/16:1(11Z)) + Hydrogen Ion + Cytidine monophosphate; enzyme: CDP-diacylglycerol--glycerol-3-phosphate 3-phosphatidyltransferase (PGS1)
3. PGP(16:1(9Z)/16:1(11Z)) + Water => Phosphate + PG(16:1(9Z)/16:1(11Z)); enzyme: Phosphatidylglycerophosphatase GEP4, mitochondrial (GEP4)
4. PG(16:1(9Z)/16:1(11Z)) + CDP-DG(18:0/18:1(11Z)) => Cytidine monophosphate + Hydrogen Ion + CL(16:1(9Z)/16:1(11Z)/18:0/18:1(11Z)); enzyme: Cardiolipin synthase (CRD1)
5. CL(16:1(9Z)/16:1(11Z)/18:0/18:1(11Z)) => 1-MLCL(0:0/16:0/16:0/16:0); enzyme: Cld1p (N1P9W4)
6. 2-MLCL(16:0/16:0/16:0/0:0) => CL(16:1(9Z)/16:1(11Z)/18:0/18:1(11Z)); enzyme: Taz1p (N1NWI7)

Proteins:
Probable 1-acyl-sn-glycerol-3-phosphate acyltransferase (SLC1, YDL052C, P33333); Glycerol-3-phosphate O-acyltransferase 1 (GPT1, YBL011W, P32784); Glycerol-3-phosphate O-acyltransferase 2 (GPT2, YKR067W, P36148); Lysophospholipid acyltransferase (ALE1, YOR175C, Q08548); CDP-diacylglycerol--glycerol-3-phosphate 3-phosphatidyltransferase (PGS1, YCL004W, P25578); Phosphatidate cytidylyltransferase (CDS1, YBR029C, P38221); Cardiolipin synthase (CRD1, YDL142C, Q07560); Lipase 5 (TGL5, YOR081C, Q12043); Lipase 4 (TGL4, YKR089C, P36165); Phosphatidylglycerophosphatase GEP4, mitochondrial (GEP4, YHR100C, P38812); Taz1p (N1NWI7); Cld1p (N1P9W4); Mitochondrial distribution and morphology protein 35 (MDM35, YKL053C-A, O60200); Mitochondrial distribution and morphology protein 10 (MDM10, YAL010C, P18409); Maintenance of mitochondrial morphology protein 1 (MMM1, YLL006W, P41800); Mitochondrial distribution and morphology protein 34 (MDM34, YGL219C, P53083); Phosphatidate cytidylyltransferase, mitochondrial (TAM41, YGR046W, P53230); Protein UPS1, mitochondrial (UPS1, YLR193C, Q05776); Lysophosphatidic acid:oleoyl-CoA acyltransferase 1 (LOA1, YPR139C, Q06508); Mitochondrial distribution and morphology protein 12 (MDM12, YOL009C, Q92328)

Metabolites:
Coenzyme A; Glycerol 3-phosphate; Pyrophosphate; LPA(16:0/0:0); Cytidine triphosphate; Palmityl-CoA; Dihydroxyacetone phosphate; Cytidine monophosphate; NADPH; NADP; hexadec-2-enoyl-CoA; palmitoyl-CoA; hydron; water; phosphate; PA(16:0/16:1(9Z)); CL(16:1(9Z)/16:1(11Z)/18:0/18:1(11Z)); 1-MLCL(0:0/16:0/16:0/16:0); 2-MLCL(16:0/16:0/16:0/0:0); CDP-DG(16:1(9Z)/16:1(11Z)); CDP-DG(18:0/18:1(11Z)); PA(16:1(9Z)/16:1(11Z)); PGP(16:1(9Z)/16:1(11Z)); PG(16:1(9Z)/16:1(11Z)); Glycerone phosphate